Naphthalene degradation in Lacticaseibacillus paracasei subsp. paracasei Lpp46
Subsystem of Lactobacillus paracasei subsp. paracasei Lpp46 (Tjmoutinho/Lactobacillus), a genome-scale metabolic model of Lacticaseibacillus paracasei subsp. paracasei Lpp46. It holds 7 reactions and 3 genes.
The model file names no subsystems; reactions are grouped by the subsystem or pathway that their identifiers have in BiGG, VMH, KEGG or MetaCyc, so a group may be only a fragment of its pathway.

1. rxn04723 (rxn04723_c), EC 1.2.1.-
   H2O + NAD + 3-Methylsalicylaldehyde <-> NADH + 2 H+ + 3-Methylsalicylate  (cytosol)
   Genes: 1256222_._3_._peg_._261

2. (2-naphthyl)methanol:NAD+ oxidoreductase (rxn04736_c), EC 1.1.1.1
   NAD + (2-Naphthyl)methanol <-> NADH + H+ + 2-Naphthaldehyde  (cytosol)
   Genes: 1256222_._3_._peg_._2047 or 1256222_._3_._peg_._57

3. rxn04737 (rxn04737_c), EC 1.2.1.-
   H2O + NAD + 2-Naphthaldehyde <-> NADH + 2 H+ + 2-Naphthoic acid  (cytosol)
   Genes: 1256222_._3_._peg_._261

4. salicylaldehyde:NAD+ oxidoreductase (rxn02107_c), EC 1.2.1.-, 1.2.1.65
   H2O + NAD + Salicylaldehyde <-> NADH + 2 H+ + SALC  (cytosol)
   Genes: 1256222_._3_._peg_._261

5. 1-hydroxymethylnaphthalene:NAD+ oxidoreductase (rxn04726_c), EC 1.1.1.1
   NAD + 1-Naphthalenemethanol <-> NADH + H+ + 1-Naphthaldehyde  (cytosol)
   Genes: 1256222_._3_._peg_._2047 or 1256222_._3_._peg_._57

6. rxn04727 (rxn04727_c), EC 1.2.1.-
   H2O + NAD + 1-Naphthaldehyde <-> NADH + 2 H+ + 1-Naphthoic acid  (cytosol)
   Genes: 1256222_._3_._peg_._261

7. rxn04744 (rxn04744_c), EC 1.2.1.-
   H2O + NAD + 4-Hydroxymethylsalicylaldehyde <-> NADH + 2 H+ + 4-Hydroxymethylsalicylate  (cytosol)
   Genes: 1256222_._3_._peg_._261